L-asparagine degradation I in an organism or community that the file does not name
Subsystem of GCA_002222615.2 (dienerlab/2026_strain_course), a genome-scale metabolic model of an organism or community that the file does not name. It holds 4 reactions and 2 genes.

- H2O + L-Glutamine => L-Glutamate + NH3 in the cytosol. L-Glutamine amidohydrolase (EC 3.5.1.38, 3.5.1.1), encoded by CP022412_2_2977.
- H2O + L-Asparagine => NH3 + L-Aspartate in the cytosol. L-Asparagine amidohydrolase (EC 3.5.1.38, 3.5.1.1), encoded by CP022412_2_2977.
- L-Aspartate => NH3 + Fumarate in the cytosol. L-Aspartate ammonia-lyase (EC 4.3.1.1), encoded by CP022412_2_2977 or CP022412_2_377.
- H2O + D-Glutamine => NH3 + D-Glutamate in the cytosol. D-Glutamine amidohydrolase (EC 3.5.1.38, 3.5.1.1), encoded by CP022412_2_2977.

Genes: CP022412_2_2977, CP022412_2_377